Aliivibrio_sp_A16_bc60_testmultiplegenomes (TheMEMOLab/SalmonMicrobialGenomeAtlas_SMGA): Glutamate metabolism
Organism: an organism or community that the file does not name
10 reactions and 14 genes.

1. glutamate racemase (GLUR), EC 5.1.1.3
   D-Glutamate <-> L-glutamate  (cytosol)
   Genes: Aliivibrio_sp._A16_bc60__testmultiplegenomes.RAST.CDS.475

2. L-Alanine Transaminase (ALATA_L), EC 2.6.1.2
   2-Oxoglutarate + L-alanine <-> L-glutamate + Pyruvate  (cytosol)
   Genes: Aliivibrio_sp._A16_bc60__testmultiplegenomes.RAST.CDS.2452

3. Glutamine Synthetase (GLNS), EC 6.3.1.2
   ATP + L-glutamate + Ammonium -> ADP + L-glutamine + H+ + phosphate  (cytosol)
   Genes: Aliivibrio_sp._A16_bc60__testmultiplegenomes.RAST.CDS.705

4. glutaminase (GLUN), EC 1.4.1.13, 1.4.7.1, 3.5.1.2
   L-glutamine + H2O -> L-glutamate + Ammonium  (cytosol)
   Genes: Aliivibrio_sp._A16_bc60__testmultiplegenomes.RAST.CDS.181 or Aliivibrio_sp._A16_bc60__testmultiplegenomes.RAST.CDS.1080 or Aliivibrio_sp._A16_bc60__testmultiplegenomes.RAST.CDS.1079

5. Glutamate Decarboxylase (GLUDC), EC 4.1.1.15
   L-glutamate + H+ -> 4-Aminobutanoate + CO2  (cytosol)
   Genes: Aliivibrio_sp._A16_bc60__testmultiplegenomes.RAST.CDS.1696 or Aliivibrio_sp._A16_bc60__testmultiplegenomes.RAST.CDS.1516

6. glutamate dehydrogenase (NAD) (GLUDxi), EC 1.4.1.2, 1.4.1.3, 1.4.1.4
   L-glutamate + H2O + NAD+ -> 2-Oxoglutarate + H+ + NADH + Ammonium  (cytosol)
   Genes: Aliivibrio_sp._A16_bc60__testmultiplegenomes.RAST.CDS.1957

7. glutamate dehydrogenase (NADP) (GLUDy), EC 1.4.1.13, 1.4.1.3, 1.4.1.4
   L-glutamate + H2O + NADP+ <-> 2-Oxoglutarate + H+ + NADPH + Ammonium  (cytosol)
   Genes: (Aliivibrio_sp._A16_bc60__testmultiplegenomes.RAST.CDS.2263 or Aliivibrio_sp._A16_bc60__testmultiplegenomes.RAST.CDS.1788 or Aliivibrio_sp._A16_bc60__testmultiplegenomes.RAST.CDS.142) or Aliivibrio_sp._A16_bc60__testmultiplegenomes.RAST.CDS.143

8. L-Glutamate:NADP+ oxidoreductase (transaminating) (GLUOX)
   2 L-glutamate + NADP+ <-> 2-Oxoglutarate + L-glutamine + H+ + NADPH  (cytosol)
   Genes: (Aliivibrio_sp._A16_bc60__testmultiplegenomes.RAST.CDS.142 or Aliivibrio_sp._A16_bc60__testmultiplegenomes.RAST.CDS.1788 or Aliivibrio_sp._A16_bc60__testmultiplegenomes.RAST.CDS.2263) and Aliivibrio_sp._A16_bc60__testmultiplegenomes.RAST.CDS.143

9. (S)-1-pyrroline-5-carboxylate:NADP+ oxidoreductase (P5CDy)
   1-Pyrroline-5-carboxylate + 2 H2O + NADP+ <-> L-glutamate + H+ + NADPH  (cytosol)
   Genes: Aliivibrio_sp._A16_bc60__testmultiplegenomes.RAST.CDS.3433

10. 1-pyrroline-5-carboxylate dehydrogenase (PUTA3), EC 1.2.1.88, 1.5.1.12
   L-Glutamate 5-semialdehyde + H2O + NAD+ -> L-glutamate + 2 H+ + NADH  (cytosol)
   Genes: Aliivibrio_sp._A16_bc60__testmultiplegenomes.RAST.CDS.3433